# Cardiolipin Biosynthesis CL(11:0/11:0/13:0/i-18:0) (SMP0606172)

Organism: Rattus norvegicus
Category: Metabolite Pathway / Metabolic
Propagated by homology from SMP0182507

## Description
Cardiolipin (CL) is an important component of the inner mitochondrial membrane where it constitutes about 20% of the total lipid composition. It is essential for the optimal function of numerous enzymes that are involved in mitochondrial energy metabolism (Wikipedia). Cardiolipin biosynthesis occurs mainly in the mitochondria, but there also exists an alternative synthesis route for CDP-diacylglycerol that takes place in the endoplasmic reticulum. This second route may supplement this pathway. All membrane-localized enzymes are coloured dark green in the image. First, dihydroxyacetone phosphate (or glycerone phosphate) from glycolysis is used by the cytosolic enzyme glycerol-3-phosphate dehydrogenase [NAD(+)] to synthesize sn-glycerol 3-phosphate. Second, the mitochondrial outer membrane enzyme glycerol-3-phosphate acyltransferase esterifies an acyl-group to the sn-1 position of sn-glycerol 3-phosphate to form 1-acyl-sn-glycerol 3-phosphate (lysophosphatidic acid or LPA). Third, the enzyme 1-acyl-sn-glycerol-3-phosphate acyltransferase converts LPA into phosphatidic acid (PA or 1,2-diacyl-sn-glycerol 3-phosphate) by esterifying an acyl-group to the sn-2 position of the glycerol backbone. PA is then transferred to the inner mitochondrial membrane to continue cardiolipin synthesis. Fourth, magnesium-dependent phosphatidate cytidylyltransferase catalyzes the conversion of PA into CDP-diacylglycerol. Fifth, CDP-diacylglycerol--glycerol-3-phosphate 3-phosphatidyltransferase synthesizes phosphatidylglycerophosphate (PGP). Sixth, phosphatidylglycerophosphatase and protein-tyrosine phosphatase dephosphorylates PGP to form phosphatidylglycerol (PG). Last, cardiolipin synthase catalyzes the synthesis of cardiolipin by transferring a phosphatidyl group from a second CDP-diacylglycerol to PG. It requires a divalent metal cation cofactor.

## References
PMID 15057822, PMID 22673903, PMID 15489334, PMID 15632090